One subsystem of AGORA2 Bifidobacterium breve MCC 1094, a genome-scale metabolic model of Bifidobacterium breve MCC 1094, version 2.01: 4 reactions and 7 genes.

1. Acetoacetyl Coenzyme A:Acetate Coa-Transferase, EC 6.2.1.16
   Acetoacetate + ATP + CoA -> Acetoacetyl-CoA + AMP + Diphosphate  (cytosol)
   Genes: (BBM1094_RS09145 or BBM1094_RS02445 or BBM1094_RS07805 or BBM1094_RS09320) and unknown gene

2. 2-Oxobutanoate formate lyase, EC 2.3.1.54
   2-Oxobutanoate + CoA -> Formate + Propanoyl-CoA  (cytosol)
   Genes: BBM1094_RS03110

3. Phosphate acetyltransferase, EC 2.3.1.8
   phosphate + Propanoyl-CoA -> CoA + Propanoyl phosphate  (cytosol)
   Genes: BBM1094_RS03200

4. Propionate kinase, EC 2.7.2.1
   ADP + Propanoyl phosphate <-> ATP + Propionate  (cytosol)
   Genes: BBM1094_RS03205

Genes: BBM1094_RS09145, BBM1094_RS02445, BBM1094_RS07805, BBM1094_RS09320, BBM1094_RS03110, BBM1094_RS03205, BBM1094_RS03200

Subsystem: Propanoate metabolism